AGORA 1.03 Plesiomonas shigelloides 302-73, a genome-scale metabolic model of Plesiomonas shigelloides 302-73: subsystems with one or two reactions

Aminobenzoate degradation
- 4-hydroxybenzoate + H+ <-> CO2 + Phenol in the cytosol. 4 hydroxybenzoate carboxy lyase phenol forming, encoded by g.31988.CDS.3241 or g.31988.CDS.1740.
- 4-nitrophenyl phosphate(2-) + H2O -> H+ + phosphate + 4-Hydroxynitrobenzene, p-Nitrophenol in the cytosol. 4-Nitrophenyl phosphate phosphohydrolase, encoded by g.31988.CDS.320.

Phosphonate and phosphinate metabolism
- (2-Aminoethyl)phosphonate + pyruvate -> L-alanine + Phosphonoacetaldehyde in the cytosol. 2 aminoethylphosphonate pyruvate transaminase, encoded by g.31988.CDS.1190.

Methane metabolism
- hydroxymethylglutathione + NAD+ <-> S-formylglutathionate(1-) + H+ + NADH in the cytosol. formaldehyde dehydrogenase (EC 1.1.1, 1.1.1.284), encoded by g.31988.CDS.1301.
- S-(hydroxymethyl)glutathione(1-) + NADP+ <-> S-formylglutathionate(1-) + H+ + NADPH in the cytosol. S-(hydroxymethyl)glutathione:NADP+ oxidoreductase, encoded by g.31988.CDS.1301.

Nucleotide sugar metabolism
- dTTP + D-Glucose 1-phosphate + H+ -> dTDP-glucose(2-) + Diphosphate in the cytosol. Glucose-1-Phosphate Thymidylyltransferase (EC 2.7.7.24), encoded by g.31988.CDS.1042.
- dTDP-glucose(2-) -> dTDP-4-dehydro-6-deoxy-alpha-D-glucose(2-) + H2O in the cytosol. DTDPglucose 4, 6-Dehydratase (EC 4.2.1.46), encoded by g.31988.CDS.2072 or g.31988.CDS.1679.

Ascorbate and aldarate metabolism
- D-Galactarate -> 5-Dehydro-4-deoxy-D-glucarate + H2O in the cytosol. galactarate dehydratase (EC 4.2.1.42), encoded by g.31988.CDS.2072 or g.31988.CDS.1679.

tRNA Charging
- L-Glutamyl-tRNA(Glu) + H+ + NADPH -> L-Glutamate 1-semialdehyde + NADP+ + tRNA (Glu) in the cytosol. glutamyl-tRNA reductase (EC 1.2.1.70), encoded by g.31988.CDS.729.
- ATP + L-glutamate(1-) + tRNA (Glu) -> AMP + L-Glutamyl-tRNA(Glu) + Diphosphate in the cytosol. Glutamyl-tRNA synthetase (EC 6.1.1, 6.1.1.17, 6.1.1.24), encoded by g.31988.CDS.1095.

Biosynthesis of siderophore group nonribosomal peptides
- H2O + Isochorismate -> 2,3-Dihydro-2,3-dihydroxybenzoate + pyruvate in the cytosol. isochorismatase (EC 3.3.2.1), encoded by g.31988.CDS.556.

O-Glycan degradation
- GT1b + H2O -> N-acetylneuraminate + GD1b in the cytosol. Sialidase, Cytosol (Neu2), encoded by g.31988.CDS.3116.

Benzoate degradation
- 5-Oxo-4,5-dihydrofuran-2-acetate + H2O -> 3-Oxoadipate + H+ in the cytosol. 3-oxoadipate enol-lactone hydrolase (EC 3.1.1.24), encoded by g.31988.CDS.196.

Aminophosphonate metabolism
- H2O + Phosphonoacetaldehyde -> acetaldehyde + phosphate in the cytosol. phosphonoacetaldehyde hydrolase, encoded by g.31988.CDS.1641.

CoA catabolism
- H2O + pantetheine -> cysteaminium + (R)-Pantothenate in the cytosol. (R)-Pantetheine Amidohydrolase (EC 3.5.1.92), encoded by g.31988.CDS.1826.
- N-[(R)-pantothenoyl]-L-cysteinate + ATP <-> N-((R)-4-Phosphopantothenoyl)-L-cysteine + ADP + H+ in the cytosol. ATP:Pantothenate 4-Phosphotransferase (EC 2.7.1.33), encoded by g.31988.CDS.3164.

Others
- NADP+ + Protein dithiol <-> H+ + NADPH + Protein disulfide in the cytosol. NADPH protein-disulfide oxidoreductase, encoded by g.31988.CDS.2921.
- H2O + Peptide-L-methionine + Oxidized thioredoxin <-> Peptide-L-methionine (R)-S-oxide + Reduced thioredoxin in the cytosol. Peptide-methionine thioredoxin-disulfide S-oxidoreductase, encoded by g.31988.CDS.2651.

Vitamin A metabolism
- NAD+ + All-trans-Retinol <-> H+ + NADH + All-trans-Retinal in the cytosol. Retinol Dehydrogenase (All-Trans) (EC 1.1.1.1, 1.1.1.105), encoded by g.31988.CDS.1828 or g.31988.CDS.315.

Lipoate metabolism
- ATP + Lipoate <-> lipoyl-AMP(1-) + Diphosphate in the cytosol. RE1944 (EC 2.7.7.63, 6.3.1.20), encoded by g.31988.CDS.2831.

Carbon fixation in photosynthetic organisms
- H2O + Sedoheptulose 1,7-bisphosphate -> phosphate + Sedoheptulose 7-phosphate in the cytosol. Sedoheptulose 1,7-bisphosphate 1-phosphohydrolase, encoded by g.31988.CDS.2220.

Selenoamino acid metabolism
- H2O + Se-Adenosylselenohomocysteine -> Adenosine + Selenohomocysteine in the cytosol. Se-Adenosylselenohomocysteine Hydrolase (EC 3.3.1.1), encoded by g.31988.CDS.556.
- ATP + H2O + Selenide -> AMP + phosphate + Selenophosphate in the cytosol. Selenophosphate Synthase (EC 2.7.9.3), encoded by g.31988.CDS.1926.

Steroid metabolism
- 3beta-hydroxyandrost-5-en-17-one 3-sulfate(1-) + H2O -> 3beta-hydroxyandrost-5-en-17-one + H+ + sulfate in the cytosol. Steryl-Sulfatase (EC 3.1.6.2), encoded by g.31988.CDS.857.

Bile acid synthesis
- NAD+ + 5beta-cholestane-3alpha,7alpha,26-triol <-> H+ + NADH + 3alpha,7alpha-dihydroxy-5beta-cholestan-26-al in the cytosol. Alcohol Dehydrogenase Bile Acid Biosynthesis, encoded by g.31988.CDS.1828 or g.31988.CDS.315.